SRR9275041.asm1 (Gibbons-Lab/2021_microbiome_course_data): Tyrosine, Tryptophan, and Phenylalanine Metabolism
Organism: an organism or community that the file does not name
21 reactions and 24 genes.
The model file names no subsystems; reactions are grouped by the subsystem or pathway that their identifiers have in BiGG, VMH, KEGG or MetaCyc, so a group may be only a fragment of its pathway.

- H2O + Indole 3 acetaldehyde + NADP+ -> 2 H+ + Indole 3 acetate + NADPH in the cytosol. Aldehyde dehydrogenase  indole 3 acetaldehyde  NADP (EC 1.2.1.5), encoded by k141_63_48.
- D-Erythrose 4-phosphate + H2O + Phosphoenolpyruvate -> 2-Dehydro-3-deoxy-D-arabino-heptonate 7-phosphate + Phosphate in the cytosol. 3-deoxy-D-arabino-heptulosonate 7-phosphate synthetase (EC 2.5.1.54), encoded by k141_19_36 or k141_19_37.
- 2-Dehydro-3-deoxy-D-arabino-heptonate 7-phosphate -> 3-Dehydroquinate + Phosphate in the cytosol. 3-dehydroquinate synthase (EC 4.2.3.4), encoded by k141_30_28.
- 3-Dehydroquinate -> 3-Dehydroshikimate + H2O in the cytosol. 3-dehydroquinate dehydratase, irreversible (EC 4.2.1.10), encoded by k141_30_28 or k141_30_29 or k141_3_23.
- 3-Dehydroshikimate + H+ + NADPH <-> NADP+ + Shikimate in the cytosol. Shikimate dehydrogenase (EC 1.1.1.25, 1.1.1.282), encoded by k141_23_40 or k141_30_28.
- ATP + Shikimate -> ADP + H+ + Shikimate 5-phosphate in the cytosol. Shikimate kinase (EC 2.7.1.71), encoded by k141_30_28.
- Phosphoenolpyruvate + Shikimate 5-phosphate <-> 5-O-(1-Carboxyvinyl)-3-phosphoshikimate + Phosphate in the cytosol. 3-phosphoshikimate 1-carboxyvinyltransferase (EC 2.5.1.19), encoded by k141_18_17 or k141_30_28.
- 5-O-(1-Carboxyvinyl)-3-phosphoshikimate -> Chorismate + Phosphate in the cytosol. Chorismate synthase (EC 4.2.3.5), encoded by k141_30_27.
- Chorismate + L-Glutamine -> Anthranilate + L-Glutamate + H+ + Pyruvate in the cytosol. Anthranilate synthase (EC 4.1.3.27), encoded by k141_23_24 or k141_7_25 or (k141_23_24 and k141_40_124) or (k141_23_24 and k141_7_25).
- Anthranilate + 5-Phospho-alpha-D-ribose 1-diphosphate -> Diphosphate + N-(5-Phospho-D-ribosyl)anthranilate in the cytosol. Anthranilate phosphoribosyltransferase (EC 2.4.2.18), encoded by k141_23_24 or k141_40_124 or k141_7_25.
- N-(5-Phospho-D-ribosyl)anthranilate -> 1-(2-Carboxyphenylamino)-1-deoxy-D-ribulose 5-phosphate in the cytosol. Phosphoribosylanthranilate isomerase (irreversible) (EC 5.3.1.24), encoded by k141_40_9.
- 1-(2-Carboxyphenylamino)-1-deoxy-D-ribulose 5-phosphate + H+ -> C'-(3-Indolyl)-glycerol 3-phosphate + CO2 + H2O in the cytosol. Indole-3-glycerol-phosphate synthase (EC 4.1.1.48), encoded by k141_15_11 or k141_7_25.
- C'-(3-Indolyl)-glycerol 3-phosphate + L-Serine -> Glyceraldehyde 3-phosphate + H2O + L-Tryptophan in the cytosol. Tryptophan synthase (indoleglycerol phosphate) (EC 4.2.1.20), encoded by k141_15_11 or k141_15_12 or (k141_15_11 and k141_15_12).
- C'-(3-Indolyl)-glycerol 3-phosphate -> Glyceraldehyde 3-phosphate + Indole in the cytosol. Tryptophan synthase (indoleglycerol phosphate) (EC 4.1.2.8, 4.2.1.20), encoded by k141_15_11 or k141_15_12 or (k141_15_11 and k141_15_12).
- Indole + L-Serine -> H2O + L-Tryptophan in the cytosol. Tryptophan synthase (indole) (EC 4.2.1.122, 4.2.1.20), encoded by k141_15_11 or (k141_15_11 and k141_15_12).
- 2-Oxoglutarate + L-Phenylalanine <-> L-Glutamate + Phenylpyruvate in the cytosol. Phenylalanine transaminase (EC 2.6.1.1, 2.6.1.5, 2.6.1.57, 2.6.1.9), encoded by k141_22_5 or k141_23_48 or k141_29_30 or k141_48_7 or k141_54_7 or k141_63_29.
- 2-Oxoglutarate + L-Tyrosine <-> 3-(4-Hydroxyphenyl)pyruvate + L-Glutamate in the cytosol. Tyrosine transaminase (EC 2.6.1.1, 2.6.1.5, 2.6.1.57, 2.6.1.9), encoded by k141_22_5 or k141_23_48 or k141_29_30 or k141_48_7 or k141_54_7.
- 3-(4-Hydroxyphenyl)pyruvate + L-Glutamate -> 2-Oxoglutarate + L-Tyrosine in the cytosol. Tyrosine transaminase  irreversible (EC 2.6.1.1, 2.6.1.5, 2.6.1.57, 2.6.1.9), encoded by k141_22_5 or k141_63_29.
- Chorismate -> Prephenate in the cytosol. Chorismate mutase (EC 5.4.99.5), encoded by k141_25_47.
- NAD+ + Prephenate -> 3-(4-Hydroxyphenyl)pyruvate + CO2 + NADH in the cytosol. Prephenate dehydrogenase (EC 1.3.1.12), encoded by k141_25_47 or k141_40_85.
- H+ + Prephenate -> CO2 + H2O + Phenylpyruvate in the cytosol. Prephenate dehydratase (EC 4.2.1.51, 4.2.1.91), encoded by k141_40_84.

Genes: k141_63_48, k141_23_24, k141_40_124, k141_7_25, k141_25_47, k141_30_27, k141_19_36, k141_19_37, k141_30_28, k141_30_29, k141_3_23, k141_15_11, k141_22_5, k141_23_48, k141_29_30, k141_48_7, k141_54_7, k141_63_29, k141_40_85, k141_40_84, k141_40_9, k141_18_17, k141_23_40, k141_15_12